Heme synthesis in Escherichia coli KTE82
Subsystem of AGORA2 Escherichia coli KTE82, a genome-scale metabolic model of Escherichia coli KTE82, version 2.01. It holds 9 reactions and 12 genes.

1. Ferrochelatase, Cytosol
   Fe2+ + Protoporphyrin -> 2 H+ + Protoheme  (cytosol)
   Genes: WGM_RS21855

2. Heme O synthase, EC 2.5.1.-
   Farnesyl diphosphate + H2O + Protoheme -> Heme O + Diphosphate  (cytosol)
   Genes: WGM_RS22085

3. glutamate-1-semialdehyde aminotransferase, EC 5.4.3.8
   L-Glutamate 1-semialdehyde <-> 5-Amino-4-oxopentanoate  (cytosol)
   Genes: WGM_RS23750

4. Porphobilinogen Synthase, EC 4.2.1.24
   2 5-Amino-4-oxopentanoate -> 2 H2O + H+ + Porphobilinogen  (cytosol)
   Genes: WGM_RS22550 or WP_000444015.1

5. Hydroxymethylbilane Synthase, EC 2.5.1.61, 4.3.1.8
   H2O + 4 Porphobilinogen -> Hydroxymethylbilane + 4 Ammonium  (cytosol)
   Genes: WGM_RS03880

6. Uroporphyrinogen-Iii Synthase, EC 4.2.1.75
   Hydroxymethylbilane -> H2O + Uroporphyrinogen III  (cytosol)
   Genes: (WP_000026054.1 or WGM_RS03885) or (WGM_RS22705 or WP_001275859.1)

7. Uroporphyrinogen Decarboxylase (Uroporphyrinogen Iii), EC 4.1.1.37
   4 H+ + Uroporphyrinogen III -> 4 CO2 + Coproporphyrinogen III  (cytosol)
   Genes: WGM_RS02955

8. Coproporphyrinogen Oxidase (O2 Required), EC 1.3.3.3
   Coproporphyrinogen III + 2 H+ + O2 -> 2 CO2 + 2 H2O + Protoporphyrinogen IX  (cytosol)
   Genes: WGM_RS10690

9. uroporphyrinogen decarboxylase (uroporphyrinogen I), EC 4.1.1.37
   UroporphyrinogenI + 4 H+ -> 4 CO2 + Coproporphyrinogen I  (cytosol)
   Genes: WGM_RS02955

Genes: WGM_RS10690, WGM_RS21855, WGM_RS23750, WGM_RS22085, WGM_RS03880, WGM_RS22550, WP_000444015.1, WP_000026054.1, WGM_RS03885, WGM_RS22705, WP_001275859.1, WGM_RS02955